Propanoate metabolism in Yarrowia lipolytica
Subsystem of Genome-scale model of Yarrowia lipolytica W29 (yhong075-sketch/iyali26_gem), a genome-scale metabolic model of Yarrowia lipolytica. It holds 11 reactions and 10 genes.

1. 2-methylcitrate synthase, EC 2.3.3.5, 2.3.3.16
   H2O + oxaloacetate + propionyl-CoA + H+_p+1 -> CoA + 2-methylcitrate  (mitochondria)
   Genes: COBRAProtein34 or COBRAProtein35

2. aconitase, EC 4.2.1.79
   2-methylcitrate + 3 H+_p+1 <-> (2S,3R)-3-hydroxybutane-1,2,3-tricarboxylic acid  (mitochondria)
   Genes: COBRAProtein97

3. methylisocitrate lyase, EC 4.1.3.30, 4.1.3.1
   (2S,3R)-3-hydroxybutane-1,2,3-tricarboxylic acid -> pyruvate + succinate  (mitochondria)
   Genes: COBRAProtein452 or COBRAProtein453

4. Propanoate:CoA ligase (AMP-forming), EC 6.2.1.1
   CoA + ATP + Propanoate <-> AMP + diphosphate + propionyl-CoA  (cytoplasm)
   Genes: YALI1_F08845g

5. (S)-Methylmalonate semialdehyde:NAD+ oxidoreductase (CoA-propanoylating), EC 1.2.1.27
   CoA + NAD + (S)-Methylmalonate semialdehyde <-> CO2 + NADH + Propanoyl-CoA  (cytoplasm)
   Genes: YALI1_C02550g

6. propanoyl-CoA:electron-transfer flavoprotein 2,3-oxidoreductase, EC 1.3.8.1, 1.3.99.3
   FAD + Propanoyl-CoA <-> FADH2 + Propenoyl-coA  (cytoplasm)

7. 3-Hydroxypropionyl-CoA hydro-lyase, EC 4.2.1.17
   3-hydroxypropionyl-coA <-> H2O + Propenoyl-coA  (cytoplasm)
   Genes: YALI1_B14044g

8. beta-alanine:2-oxoglutarate aminotransferase, EC 2.6.1.19
   2-oxoglutarate + beta-alanine <-> L-glutamate + 3-Oxopropanoate + H+_p+1  (cytoplasm)
   Genes: YALI1_E21915g

9. 3-Oxopropanoate:NAD+ oxidoreductase (decarboxylating, CoA-acetylating), EC 1.2.1.27
   CoA + NAD + 3-Oxopropanoate + H+_p+1 -> acetyl-CoA + CO2 + NADH  (cytoplasm)
   Genes: YALI1_C02550g

10. 3-Oxopropanoate:NADP+ oxidoreductase (CoA-malonylating), EC 1.2.1.27
   NADP(+)_C21H28N7O17P3 + CoA + 3-Oxopropanoate <-> NADPH + malonyl-CoA  (cytoplasm)
   Genes: YALI1_C02550g

11. No name, EC 3.1.2.4
   H2O + 3-hydroxypropionyl-coA <-> CoA + 3-hydroxypropanoate  (cytoplasm)
   Genes: YALI1_D07981g

Genes: COBRAProtein34, COBRAProtein35, COBRAProtein97, COBRAProtein452, COBRAProtein453, YALI1_F08845g, YALI1_C02550g, YALI1_E21915g, YALI1_D07981g, YALI1_B14044g